Glycerophospholipid metabolism in Paucilactobacillus hokkaidonensis JCM 18461
Subsystem of KBase model GCF_000829395.1, a genome-scale metabolic model of Paucilactobacillus hokkaidonensis JCM 18461. It holds 86 reactions and 10 genes.
The model file names no subsystems; reactions are grouped by the subsystem or pathway that their identifiers have in BiGG, VMH, KEGG or MetaCyc, so a group may be only a fragment of its pathway.

- H2O + 1-Acyl-sn-glycero-3-phosphoethanolamine hexadec-9-enoyl ⇌ H+ + Glycerophosphoethanolamine + hexadecenoate in the cytosol. Lysophospholipase L1 (2-acylglycerophosphoethanolamine, n-C16:1) (periplasm) (EC 3.1.1.5), encoded by LOOC260_RS09670.
- H2O + 2-Acyl-sn-glycero-3-phosphoethanolamine dodecanoyl ⇌ H+ + Glycerophosphoethanolamine + ddca in the cytosol. Lysophospholipase L2 (2-acylglycerophosphoethanolamine, n-C12:0) (EC 3.1.1.5), encoded by LOOC260_RS09670.
- H2O + L-2-Lysophosphatidylethanolamine ⇌ H+ + Glycerophosphoethanolamine + octadecenoate in the cytosol. Lysophospholipase L1 (2-acylglycerophosphoethanolamine, n-C18:1) (periplasm) (EC 3.1.1.5), encoded by LOOC260_RS09670.
- H2O + 2-Acyl-sn-glycero-3-phosphoethanolamine (n-C16:0) ⇌ H+ + Palmitate + Glycerophosphoethanolamine in the cytosol. Lysophospholipase L2 (2-acylglycerophosphoethanolamine, n-C16:0) (EC 3.1.1.5), encoded by LOOC260_RS09670.
- H2O + 1-hexadecanoyl-sn-glycerol 3-phosphate ⇌ 2 H+ + Glycerol-3-phosphate + Palmitate in the cytosol. Lysophospholipase L1 (2-acylglycerophosphotidate, n-C16:0) (periplasm) (EC 3.1.1.5), encoded by LOOC260_RS09670.
- H2O + 2-dodecanoyl-sn-glycerol 3-phosphate ⇌ 2 H+ + Glycerol-3-phosphate + ddca in the cytosol. Lysophospholipase L2 (2-acylglycerophosphotidate, n-C12:0) (EC 3.1.1.5), encoded by LOOC260_RS09670.
- H2O + 1-dodecanoyl-sn-glycerol 3-phosphate ⇌ H+ + Glycerol-3-phosphate + ddca in the cytosol. Lysophospholipase L1 (2-acylglycerophosphotidate, n-C12:0) (periplasm) (EC 3.1.1.5), encoded by LOOC260_RS09670.
- H2O + 2-octadec-11-enoyl-sn-glycerol 3-phosphate ⇌ 2 H+ + Glycerol-3-phosphate + octadecenoate in the cytosol. Lysophospholipase L2 (2-acylglycerophosphotidate, n-C18:1) (EC 3.1.1.5), encoded by LOOC260_RS09670.
- H2O + 1-octadec-11-enoyl-sn-glycerol 3-phosphate ⇌ 2 H+ + Glycerol-3-phosphate + octadecenoate in the cytosol. Lysophospholipase L1 (2-acylglycerophosphotidate, n-C18:1) (periplasm) (EC 3.1.1.5), encoded by LOOC260_RS09670.
- NADP + Glycerol-3-phosphate ⇌ NADPH + H+ + Glycerone-phosphate in the cytosol. sn-Glycerol-3-phosphate:NADP+ 2-oxidoreductase (EC 1.1.1.94), encoded by LOOC260_RS08225.
- NAD + Glycerol-3-phosphate ⇌ NADH + H+ + Glycerone-phosphate in the cytosol. sn-Glycerol-3-phosphate:NAD+ 2-oxidoreductase (EC 1.1.1.8, 1.1.1.94), encoded by LOOC260_RS08225.
- H+ + Glycerol-3-phosphate + Octadecanoyl-ACP → ACP + 1-octadecanoyl-sn-glycerol 3-phosphate in the cytosol. glycerol-3-phosphate acyltransferase (C18:0) (EC 2.3.1.15), encoded by LOOC260_RS05415 and LOOC260_RS05025.
- H2O + 1-octadecanoyl-sn-glycerol 3-phosphate ⇌ H+ + Glycerol-3-phosphate + ocdca in the cytosol. Lysophospholipase L1 (2-acylglycerophosphotidate, n-C18:0) (periplasm) (EC 3.1.1.5), encoded by LOOC260_RS09670.
- Glycerol-3-phosphate + CDP-1,2-dihexadecanoylglycerol ⇌ CMP + Phosphatidylglycerophosphate dihexadecanoyl in the cytosol. Phosphatidylglycerol synthase (n-C16:0) (EC 2.7.8.5), encoded by LOOC260_RS07480.
- Glycerol-3-phosphate + CDP-1,2-dioctadec-11-enoylglycerol ⇌ CMP + Phosphatidylglycerophosphate dioctadec-11-enoyl in the cytosol. Phosphatidylglycerol synthase (n-C18:1) (EC 2.7.8.5), encoded by LOOC260_RS07480.
- H2O + 2-octadecanoyl-sn-glycerol 3-phosphate ⇌ 2 H+ + Glycerol-3-phosphate + ocdca in the cytosol. Lysophospholipase L2 (2-acylglycerophosphotidate, n-C18:0) (EC 3.1.1.5), encoded by LOOC260_RS09670.
- H2O + 2-hexadec-9-enoyl-sn-glycerol 3-phosphate ⇌ 2 H+ + Glycerol-3-phosphate + hexadecenoate in the cytosol. Lysophospholipase L2 (2-acylglycerophosphotidate, n-C16:1) (EC 3.1.1.5), encoded by LOOC260_RS09670.
- Glycerol-3-phosphate + Dodecanoyl-ACP → ACP + 1-dodecanoyl-sn-glycerol 3-phosphate in the cytosol. glycerol-3-phosphate acyltransferase (C12:0) (EC 2.3.1.15), encoded by LOOC260_RS05415 and LOOC260_RS05025.
- H+ + Dodecanoyl-ACP + 1-dodecanoyl-sn-glycerol 3-phosphate → ACP + 1,2-didodecanoyl-sn-glycerol 3-phosphate in the cytosol. 1-tetradecanoyl-sn-glycerol 3-phosphate O-acyltransferase (n-C12:0) (EC 2.3.1.51), encoded by LOOC260_RS05875.
- CTP + 1,2-didodecanoyl-sn-glycerol 3-phosphate ⇌ PPi + H+ + CDP-1,2-didodecanoylglycerol in the cytosol. CDP-diacylglycerol synthetase (n-C12:0) (EC 2.7.7.41), encoded by LOOC260_RS05830.
- Glycerol-3-phosphate + CDP-1,2-didodecanoylglycerol ⇌ CMP + Phosphatidylglycerophosphate didodecanoyl in the cytosol. Phosphatidylglycerol synthase (n-C12:0) (EC 2.7.8.5), encoded by LOOC260_RS07480.
- ATP + 1,2-Diacyl-sn-glycerol didodecanoyl ⇌ ADP + 1,2-didodecanoyl-sn-glycerol 3-phosphate in the cytosol. diacylglycerol kinase (n-C12:0) (EC 2.7.1.107), encoded by LOOC260_RS05645.
- Glycerol-3-phosphate + CDP-1,2-dioctadecanoylglycerol ⇌ CMP + Phosphatidylglycerophosphate dioctadecanoyl in the cytosol. Phosphatidylglycerol synthase (n-C18:0) (EC 2.7.8.5), encoded by LOOC260_RS07480.
- H2O + Phosphatidylglycerophosphate dioctadecanoyl → Phosphate + H+ + Phosphatidylglycerol dioctadecanoyl in the cytosol. phosphatidylglycerol phosphate phosphatase (n-C18:0) (EC 3.1.3.27), no gene assigned.
- H2O + 2-hexadecanoyl-sn-glycerol 3-phosphate ⇌ 2 H+ + Glycerol-3-phosphate + Palmitate in the cytosol. Lysophospholipase L2 (2-acylglycerophosphotidate, n-C16:0) (EC 3.1.1.5), encoded by LOOC260_RS09670.
- Glycerol-3-phosphate + Myristoyl-ACP → ACP + 1-tetradecanoyl-sn-glycerol 3-phosphate in the cytosol. glycerol-3-phosphate acyltransferase (C14:0) (EC 2.3.1.15), encoded by LOOC260_RS05415 and LOOC260_RS05025.
- H+ + Myristoyl-ACP + 1-tetradecanoyl-sn-glycerol 3-phosphate → ACP + 1,2-ditetradecanoyl-sn-glycerol 3-phosphate in the cytosol. 1-tetradecanoyl-sn-glycerol 3-phosphate O-acyltransferase (n-C14:0) (EC 2.3.1.51), encoded by LOOC260_RS05875.
- CTP + 1,2-ditetradecanoyl-sn-glycerol 3-phosphate ⇌ PPi + H+ + CDP-1,2-ditetradecanoylglycerol in the cytosol. CDP-diacylglycerol synthetase (n-C14:0) (EC 2.7.7.41), encoded by LOOC260_RS05830.
- Glycerol-3-phosphate + CDP-1,2-ditetradecanoylglycerol ⇌ CMP + Phosphatidylglycerophosphate ditetradecanoyl in the cytosol. Phosphatidylglycerol synthase (n-C14:0) (EC 2.7.8.5), encoded by LOOC260_RS07480.
- ATP + 1,2-Diacyl-sn-glycerol ditetradecanoyl ⇌ ADP + 1,2-ditetradecanoyl-sn-glycerol 3-phosphate in the cytosol. diacylglycerol kinase (n-C14:0) (EC 2.7.1.107), encoded by LOOC260_RS05645.
- H2O + 1-tetradecanoyl-sn-glycerol 3-phosphate ⇌ H+ + Glycerol-3-phosphate + Myristic acid in the cytosol. Lysophospholipase L1 (2-acylglycerophosphotidate, n-C14:0) (periplasm) (EC 3.1.1.5), encoded by LOOC260_RS09670.
- 2 H+ + Glycerol-3-phosphate + Octadecenoyl-ACP → ACP + 1-octadec-11-enoyl-sn-glycerol 3-phosphate in the cytosol. glycerol-3-phosphate acyltransferase (C18:1) (EC 2.3.1.15), encoded by LOOC260_RS05415 and LOOC260_RS05025.
- H+ + Octadecenoyl-ACP + 1-octadec-11-enoyl-sn-glycerol 3-phosphate → ACP + 1,2-dioctadec-11-enoyl-sn-glycerol 3-phosphate in the cytosol. 1-octadec-7-enoyl-sn-glycerol 3-phosphate O-acyltransferase (n-C18:1) (EC 2.3.1.51), encoded by LOOC260_RS05875.
- ATP + 1,2-Diacyl-sn-glycerol dioctadec-11-enoyl ⇌ ADP + 1,2-dioctadec-11-enoyl-sn-glycerol 3-phosphate in the cytosol. diacylglycerol kinase (n-C18:1) (EC 2.7.1.107), encoded by LOOC260_RS05645.
- CTP + 1,2-dioctadec-11-enoyl-sn-glycerol 3-phosphate ⇌ PPi + H+ + CDP-1,2-dioctadec-11-enoylglycerol in the cytosol. CDP-diacylglycerol synthetase (n-C18:1) (EC 2.7.7.41), encoded by LOOC260_RS05830.
- Glycerol-3-phosphate + CDP-1,2-ditetradec-7-enoylglycerol ⇌ CMP + Phosphatidylglycerophosphate ditetradec-7-enoyl in the cytosol. Phosphatidylglycerol synthase (n-C14:1) (EC 2.7.8.5), encoded by LOOC260_RS07480.
- CTP + Glycerol-3-phosphate ⇌ PPi + CDPglycerol in the cytosol. CTP:sn-glycerol-3-phosphate cytidylyltransferase (EC 2.7.7.39), encoded by LOOC260_RS03340.
- H2O + 2-tetradecanoyl-sn-glycerol 3-phosphate ⇌ 2 H+ + Glycerol-3-phosphate + Myristic acid in the cytosol. Lysophospholipase L2 (2-acylglycerophosphotidate, n-C14:0) (EC 3.1.1.5), encoded by LOOC260_RS09670.
- 2 H+ + Glycerol-3-phosphate + Tetradecenoyl-ACP → ACP + 1-tetradec-7-enoyl-sn-glycerol 3-phosphate in the cytosol. glycerol-3-phosphate acyltransferase (C14:1) (EC 2.3.1.15), encoded by LOOC260_RS05415 and LOOC260_RS05025.
- H2O + 1-tetradec-7-enoyl-sn-glycerol 3-phosphate → 2 H+ + Glycerol-3-phosphate + tetradecenoate in the cytosol. Lysophospholipase L1 (2-acylglycerophosphotidate, n-C14:1) (periplasm) (EC 3.1.1.5), encoded by LOOC260_RS09670.
- 2 H+ + Glycerol-3-phosphate + Hexadecenoyl-ACP → ACP + 1-hexadec-9-enoyl-sn-glycerol 3-phosphate in the cytosol. glycerol-3-phosphate acyltransferase (C16:1) (EC 2.3.1.15), encoded by LOOC260_RS05415 and LOOC260_RS05025.
- H+ + Hexadecenoyl-ACP + 1-hexadec-9-enoyl-sn-glycerol 3-phosphate → ACP + 1,2-dihexadec-9-enoyl-sn-glycerol 3-phosphate in the cytosol. 1-hexadec-7-enoyl-sn-glycerol 3-phosphate O-acyltransferase (n-C16:1) (EC 2.3.1.51), encoded by LOOC260_RS05875.
- CTP + 1,2-dihexadec-9-enoyl-sn-glycerol 3-phosphate ⇌ PPi + H+ + CDP-1,2-dihexadec-9-enoylglycerol in the cytosol. CDP-diacylglycerol synthetase (n-C16:1) (EC 2.7.7.41), encoded by LOOC260_RS05830.
- Glycerol-3-phosphate + CDP-1,2-dihexadec-9-enoylglycerol ⇌ CMP + Phosphatidylglycerophosphate dihexadec-9-enoyl in the cytosol. Phosphatidylglycerol synthase (n-C16:1) (EC 2.7.8.5), encoded by LOOC260_RS07480.
- ATP + 1,2-Diacyl-sn-glycerol dihexadec-9-enoyl ⇌ ADP + 1,2-dihexadec-9-enoyl-sn-glycerol 3-phosphate in the cytosol. diacylglycerol kinase (n-C16:1) (EC 2.7.1.107), encoded by LOOC260_RS05645.
- H2O + 1-hexadec-9-enoyl-sn-glycerol 3-phosphate ⇌ 2 H+ + Glycerol-3-phosphate + hexadecenoate in the cytosol. Lysophospholipase L1 (2-acylglycerophosphotidate, n-C16:1) (periplasm) (EC 3.1.1.5), encoded by LOOC260_RS09670.
- 2 H+ + Glycerol-3-phosphate + Palmitoyl-ACP → ACP + 1-hexadecanoyl-sn-glycerol 3-phosphate in the cytosol. glycerol-3-phosphate acyltransferase (C16:0) (EC 2.3.1.15), encoded by LOOC260_RS05415 and LOOC260_RS05025.
- H+ + Palmitoyl-ACP + 1-hexadecanoyl-sn-glycerol 3-phosphate → ACP + 1,2-dihexadecanoyl-sn-glycerol 3-phosphate in the cytosol. 1-hexadecanoyl-sn-glycerol 3-phosphate O-acyltransferase (n-C16:0) (EC 2.3.1.51), encoded by LOOC260_RS05875.
- ATP + 1,2-Diacyl-sn-glycerol dihexadecanoyl ⇌ ADP + 1,2-dihexadecanoyl-sn-glycerol 3-phosphate in the cytosol. diacylglycerol kinase (n-C16:0) (EC 2.7.1.107), encoded by LOOC260_RS05645.
- CTP + 1,2-dihexadecanoyl-sn-glycerol 3-phosphate ⇌ PPi + H+ + CDP-1,2-dihexadecanoylglycerol in the cytosol. CDP-diacylglycerol synthetase (n-C16:0) (EC 2.7.7.41), encoded by LOOC260_RS05830.
- H2O + 1-Acyl-sn-glycero-3-phosphoglycerol hexadec-9-enoyl ⇌ H+ + Glycerophosphoglycerol + hexadecenoate in the cytosol. Lysophospholipase L1 (2-acylglycerophosphoglycerol, n-C16:1) (periplasm) (EC 3.1.1.5), encoded by LOOC260_RS09670.
- H2O + Glycerophosphoglycerol → H+ + Glycerol-3-phosphate + Glycerol in the cytosol. Glycerophosphodiester phosphodiesterase (Glycerophosphoglycerol) (EC 3.1.4.46), encoded by LOOC260_RS11925.
- H2O + 2-Acyl-sn-glycero-3-phosphoglycerol dodecanoyl ⇌ H+ + ddca + Glycerophosphoglycerol in the cytosol. Lysophospholipase L2 (2-acylglycerophosphoglycerol, n-C12:0) (EC 3.1.1.5), encoded by LOOC260_RS09670.
- H2O + 1-Acyl-sn-glycero-3-phosphoethanolamine dodecanoyl ⇌ H+ + Glycerophosphoethanolamine + ddca in the cytosol. Lysophospholipase L1 (2-acylglycerophosphoethanolamine, n-C12:0) (periplasm) (EC 3.1.1.5), encoded by LOOC260_RS09670.
- H2O + 2-Acyl-sn-glycero-3-phosphoethanolamine octadec-11-enoyl ⇌ H+ + Glycerophosphoethanolamine + octadecenoate in the cytosol. Lysophospholipase L2 (2-acylglycerophosphoethanolamine, n-C18:1) (EC 3.1.1.5), encoded by LOOC260_RS09670.
- H2O + 2-Acyl-sn-glycero-3-phosphoethanolamine tetradecanoyl ⇌ H+ + Glycerophosphoethanolamine + Myristic acid in the cytosol. Lysophospholipase L2 (2-acylglycerophosphoethanolamine, n-C14:0) (EC 3.1.1.5), encoded by LOOC260_RS09670.
- H2O + 2-Acyl-sn-glycero-3-phosphoethanolamine (n-C18:0) ⇌ H+ + Glycerophosphoethanolamine + ocdca in the cytosol. Lysophospholipase L2 (2-acylglycerophosphoethanolamine, n-C18:0) (EC 3.1.1.5), encoded by LOOC260_RS09670.
- H2O + 1-Acyl-sn-glycero-3-phosphoethanolamine tetradecanoyl ⇌ H+ + Glycerophosphoethanolamine + Myristic acid in the cytosol. Lysophospholipase L1 (2-acylglycerophosphoethanolamine, n-C14:0) (periplasm) (EC 3.1.1.5), encoded by LOOC260_RS09670.
- H2O + Glycerophosphoethanolamine → H+ + Glycerol-3-phosphate + Aminoethanol in the cytosol. sn-Glycero-3-phosphoethanolamine glycerophosphohydrolase (EC 3.1.4.2, 3.1.4.46), encoded by LOOC260_RS11925.
- H2O + 1-Acyl-sn-glycero-3-phosphoethanolamine hexadecanoyl ⇌ H+ + Palmitate + Glycerophosphoethanolamine in the cytosol. Lysophospholipase L1 (2-acylglycerophosphoethanolamine, n-C16:0) (periplasm) (EC 3.1.1.5), encoded by LOOC260_RS09670.
- H2O + 1-Acyl-sn-glycero-3-phosphoglycerol hexadecanoyl ⇌ H+ + Palmitate + Glycerophosphoglycerol in the cytosol. Lysophospholipase L1 (2-acylglycerophosphoglycerol, n-C16:0) (periplasm) (EC 3.1.1.5), encoded by LOOC260_RS09670.
- H2O + 2-Acyl-sn-glycero-3-phosphoglycerol hexadecanoyl ⇌ H+ + Palmitate + Glycerophosphoglycerol in the cytosol. Lysophospholipase L2 (2-acylglycerophosphoglycerol, n-C16:0) (EC 3.1.1.5), encoded by LOOC260_RS09670.
- H2O + 1-Acyl-sn-glycero-3-phosphoglycerol octadecanoyl ⇌ H+ + ocdca + Glycerophosphoglycerol in the cytosol. Lysophospholipase L1 (2-acylglycerophosphoglycerol, n-C18:0) (periplasm) (EC 3.1.1.5), encoded by LOOC260_RS09670.
- H2O + 2-Acyl-sn-glycero-3-phosphoglycerol octadecanoyl ⇌ H+ + ocdca + Glycerophosphoglycerol in the cytosol. Lysophospholipase L2 (2-acylglycerophosphoglycerol, n-C18:0) (EC 3.1.1.5), encoded by LOOC260_RS09670.
- H2O + 1-Acyl-sn-glycero-3-phosphoglycerol tetradec-7-enoyl ⇌ H+ + Glycerophosphoglycerol + tetradecenoate in the cytosol. Lysophospholipase L1 (2-acylglycerophosphoglycerol, n-C14:1) (periplasm) (EC 3.1.1.5), encoded by LOOC260_RS09670.
- H2O + 2-Acyl-sn-glycero-3-phosphoglycerol tetradecanoyl ⇌ H+ + Glycerophosphoglycerol + Myristic acid in the cytosol. Lysophospholipase L2 (2-acylglycerophosphoglycerol, n-C14:0) (EC 3.1.1.5), encoded by LOOC260_RS09670.
- H2O + 2-Acyl-sn-glycero-3-phosphoglycerol octadec-11-enoyl ⇌ H+ + Glycerophosphoglycerol + octadecenoate in the cytosol. Lysophospholipase L2 (2-acylglycerophosphoglycerol, n-C18:1) (EC 3.1.1.5), encoded by LOOC260_RS09670.
- H2O + 1-Acyl-sn-glycero-3-phosphoglycerol dodecanoyl ⇌ H+ + ddca + Glycerophosphoglycerol in the cytosol. Lysophospholipase L1 (2-acylglycerophosphoglycerol, n-C12:0) (periplasm) (EC 3.1.1.5), encoded by LOOC260_RS09670.
- H2O + 1-Acyl-sn-glycero-3-phosphoglycerol tetradecanoyl ⇌ H+ + Glycerophosphoglycerol + Myristic acid in the cytosol. Lysophospholipase L1 (2-acylglycerophosphoglycerol, n-C14:0) (periplasm) (EC 3.1.1.5), encoded by LOOC260_RS09670.
- H2O + 1-Acyl-sn-glycero-3-phosphoglycerol octadec-11-enoyl ⇌ H+ + Glycerophosphoglycerol + octadecenoate in the cytosol. Lysophospholipase L1 (2-acylglycerophosphoglycerol, n-C18:1) (periplasm) (EC 3.1.1.5), encoded by LOOC260_RS09670.
- H2O + 2-Acyl-sn-glycero-3-phosphoglycerol hexadec-9-enoyl ⇌ H+ + Glycerophosphoglycerol + hexadecenoate in the cytosol. Lysophospholipase L2 (2-acylglycerophosphoglycerol, n-C16:1) (EC 3.1.1.5), encoded by LOOC260_RS09670.
- H2O + 2-Acyl-sn-glycero-3-phosphoethanolamine hexadec-9-enoyl ⇌ H+ + Glycerophosphoethanolamine + hexadecenoate in the cytosol. Lysophospholipase L2 (2-acylglycerophosphoethanolamine, n-C16:1) (EC 3.1.1.5), encoded by LOOC260_RS09670.
- H2O + 1-Acyl-sn-glycero-3-phosphoethanolamine tetradec-7-enoyl ⇌ H+ + Glycerophosphoethanolamine + tetradecenoate in the cytosol. Lysophospholipase L1 (2-acylglycerophosphoethanolamine, n-C14:1) (periplasm) (EC 3.1.1.5), encoded by LOOC260_RS09670.
- H+ + Tetradecenoyl-ACP + 1-tetradec-7-enoyl-sn-glycerol 3-phosphate → ACP + 1,2-ditetradec-7-enoyl-sn-glycerol 3-phosphate in the cytosol. 1-tetradec-7-enoyl-sn-glycerol 3-phosphate O-acyltransferase (n-C14:1) (EC 2.3.1.51), encoded by LOOC260_RS05875.
- ATP + 1,2-Diacyl-sn-glycerol ditetradec-7-enoyl ⇌ ADP + 1,2-ditetradec-7-enoyl-sn-glycerol 3-phosphate in the cytosol. diacylglycerol kinase (n-C14:1) (EC 2.7.1.107), encoded by LOOC260_RS05645.
- CTP + 1,2-ditetradec-7-enoyl-sn-glycerol 3-phosphate ⇌ PPi + H+ + CDP-1,2-ditetradec-7-enoylglycerol in the cytosol. CDP-diacylglycerol synthetase (n-C14:1) (EC 2.7.7.41), encoded by LOOC260_RS05830.
- 2 H+ + Octadecanoyl-ACP + 1-octadecanoyl-sn-glycerol 3-phosphate → ACP + 1,2-dioctadecanoyl-sn-glycerol 3-phosphate in the cytosol. 1-octadecanoyl-sn-glycerol 3-phosphate O-acyltransferase (n-C18:0) (EC 2.3.1.51), encoded by LOOC260_RS05875.
- CTP + 1,2-dioctadecanoyl-sn-glycerol 3-phosphate ⇌ PPi + H+ + CDP-1,2-dioctadecanoylglycerol in the cytosol. CDP-diacylglycerol synthetase (n-C18:0) (EC 2.7.7.41), encoded by LOOC260_RS05830.
- L-Serine + CDP-1,2-dioctadecanoylglycerol → CMP + 2 H+ + phosphatidylserine dioctadecanoyl in the cytosol. Phosphatidylserine syntase (n-C18:0) (EC 2.7.8.8), no gene assigned.
- 2 H+ + phosphatidylserine dioctadecanoyl → CO2 + phosphatidylethanolamine dioctadecanoyl in the cytosol. Phosphatidylserine decarboxylase (n-C18:0) (EC 4.1.1.65), no gene assigned.
- ATP + 1,2-Diacyl-sn-glycerol dioctadecanoyl ⇌ ADP + 1,2-dioctadecanoyl-sn-glycerol 3-phosphate in the cytosol. diacylglycerol kinase (n-C18:0) (EC 2.7.1.107), encoded by LOOC260_RS05645.
- H2O + Glycerophosphocholine → H+ + Glycerol-3-phosphate + Choline in the cytosol. sn-Glycero-3-phosphocholine glycerophosphohydrolase (EC 3.1.4.2, 3.1.4.46), encoded by LOOC260_RS11925.
- H2O + 2-Acyl-sn-glycero-3-phosphoglycerol tetradec-7-enoyl → H+ + Glycerophosphoglycerol + tetradecenoate in the cytosol. Lysophospholipase L2 (2-acylglycerophosphoglycerol, n-C14:1) (EC 3.1.1.5), encoded by LOOC260_RS09670.
- H2O + 2-Acyl-sn-glycero-3-phosphoethanolamine tetradec-7-enoyl → H+ + Glycerophosphoethanolamine + tetradecenoate in the cytosol. Lysophospholipase L2 (2-acylglycerophosphoethanolamine, n-C14:1) (EC 3.1.1.5), encoded by LOOC260_RS09670.
- H2O + H+ + L-2-Lysophosphatidylethanolamine → Glycerophosphoethanolamine + ocdca in the cytosol. Lysophospholipase L1 (2-acylglycerophosphoethanolamine, n-C18:0) (periplasm) (EC 3.1.1.5), encoded by LOOC260_RS09670.
- H2O + 2-tetradec-7-enoyl-sn-glycerol 3-phosphate → 2 H+ + Glycerol-3-phosphate + tetradecenoate in the cytosol. Lysophospholipase L2 (2-acylglycerophosphotidate, n-C14:1) (EC 3.1.1.5), encoded by LOOC260_RS09670.